2015_03_05_model (marichards/methanococcus): Propanoate metabolism
Organism: an organism or community that the file does not name
4 reactions and 1 gene.
The model file names no subsystems; reactions are grouped by the subsystem or pathway that their identifiers have in BiGG, VMH, KEGG or MetaCyc, so a group may be only a fragment of its pathway.

- CoA + Propionyladenylate => AMP + Propionyl-CoA in the cytosol. Propinol adenylate:CoA ligase (AMP-forming) (EC 6.2.1.1, 6.2.1.17), encoded by mmp0148.
- CoA + ATP + Propionate <=> Phosphate + ADP + Propionyl-CoA in the cytosol. Propanoate:CoA ligase (ADP-forming) (EC 6.2.1.13), encoded by mmp0148.
- PPi + Propionyladenylate => H + ATP + Propionate in the cytosol. Propanoate:CoA ligase (AMP-forming) (EC 6.2.1.1, 6.2.1.17), encoded by mmp0148.
- Acetyl-CoA + Oxaloacetate => Pyruvate + Malonyl-CoA in the cytosol. Malonyl-CoA:pyruvate carboxyltransferase (EC 2.1.3.1), no gene assigned.